Fatty acid biosynthesis (even-chain) in Homo sapiens
Subsystem of ecModel (SysBioChalmers/EnzymeConstrained_humanModels), a genome-scale metabolic model of Homo sapiens. It holds 46 reactions and 4 genes.

- acetyl-[ACP] + malonyl-[ACP] -> pmet_HMR_2152 in the cytosol. (arm), encoded by OXSM or FASN.
- pmet_HMR_2152 [cytosol] + 5.0413e-07 prot_Q9NWU1 [extracellular] -> [ACP] [cytosol] + acetoacetyl-[ACP] [cytosol] + CO2 [cytosol]. (No1), encoded by OXSM.
- acetoacetyl-[ACP] [cytosol] + H+ [cytosol] + NADPH [cytosol] + 8.0585e-07 prot_P49327 [extracellular] -> (R)-3-hydroxybutanoyl-[ACP] [cytosol] + NADP+ [cytosol]. (No1), encoded by FASN.
- (R)-3-hydroxybutanoyl-[ACP] [cytosol] + 6.6138e-11 prot_P49327 [extracellular] -> but-2-enoyl-[ACP] [cytosol] + H2O [cytosol]. (No1), encoded by FASN.
- but-2-enoyl-[ACP] + H+ + NADPH -> pmet_HMR_2155 in the cytosol. (arm), encoded by MECR or FASN.
- 0.0016244 prot_Q9BV79 [extracellular] + pmet_HMR_2155 [cytosol] -> butyryl-[ACP] [cytosol] + NADP+ [cytosol]. (No1), encoded by MECR.
- butyryl-[ACP] + malonyl-[ACP] -> pmet_HMR_2156 in the cytosol. (arm), encoded by OXSM or FASN.
- 5.0413e-07 prot_Q9NWU1 [extracellular] + pmet_HMR_2156 [cytosol] -> [ACP] [cytosol] + 3-oxohexanoyl-[ACP] [cytosol] + CO2 [cytosol]. (No1), encoded by OXSM.
- 3-oxohexanoyl-[ACP] [cytosol] + H+ [cytosol] + NADPH [cytosol] + 8.0585e-07 prot_P49327 [extracellular] -> D-3-hydroxyhexanoyl-[ACP] [cytosol] + NADP+ [cytosol]. (No1), encoded by FASN.
- D-3-hydroxyhexanoyl-[ACP] [cytosol] + 6.6138e-11 prot_P49327 [extracellular] -> (2E)-hexenoyl-[ACP] [cytosol] + H2O [cytosol]. (No1), encoded by FASN.
- (2E)-hexenoyl-[ACP] [cytosol] + H+ [cytosol] + NADPH [cytosol] + 8.0585e-07 prot_P49327 [extracellular] -> hexanoyl-[ACP] [cytosol] + NADP+ [cytosol]. (No1), encoded by FASN.
- hexanoyl-[ACP] + malonyl-[ACP] -> pmet_HMR_2160 in the cytosol. (arm), encoded by OXSM or FASN.
- 5.0413e-07 prot_Q9NWU1 [extracellular] + pmet_HMR_2160 [cytosol] -> [ACP] [cytosol] + 3-oxooctanoyl-[ACP] [cytosol] + CO2 [cytosol]. (No1), encoded by OXSM.
- 3-oxooctanoyl-[ACP] [cytosol] + H+ [cytosol] + NADPH [cytosol] + 8.0585e-07 prot_P49327 [extracellular] -> (R)-3-hydroxyoctanoyl-[ACP] [cytosol] + NADP+ [cytosol]. (No1), encoded by FASN.
- (R)-3-hydroxyoctanoyl-[ACP] [cytosol] + 6.6138e-11 prot_P49327 [extracellular] -> (2E)-octenoyl-[ACP] [cytosol] + H2O [cytosol]. (No1), encoded by FASN.
- (2E)-octenoyl-[ACP] [cytosol] + H+ [cytosol] + NADPH [cytosol] + 8.0585e-07 prot_P49327 [extracellular] -> NADP+ [cytosol] + octanoyl-[ACP] [cytosol]. (No1), encoded by FASN.
- malonyl-[ACP] + octanoyl-[ACP] -> pmet_HMR_2164 in the cytosol. (arm), encoded by OXSM or FASN.
- 5.0413e-07 prot_Q9NWU1 [extracellular] + pmet_HMR_2164 [cytosol] -> [ACP] [cytosol] + 3-oxodecanoyl-[ACP] [cytosol] + CO2 [cytosol]. (No1), encoded by OXSM.
- 3-oxodecanoyl-[ACP] [cytosol] + H+ [cytosol] + NADPH [cytosol] + 8.0585e-07 prot_P49327 [extracellular] -> (R)-3-hydroxydecanoyl-[ACP] [cytosol] + NADP+ [cytosol]. (No1), encoded by FASN.
- (R)-3-hydroxydecanoyl-[ACP] [cytosol] + 6.6138e-11 prot_P49327 [extracellular] -> (2E)-decenoyl-[ACP] [cytosol] + H2O [cytosol]. (No1), encoded by FASN.
- (2E)-decenoyl-[ACP] [cytosol] + H+ [cytosol] + NADPH [cytosol] + 8.0585e-07 prot_P49327 [extracellular] -> decanoyl-[ACP] [cytosol] + NADP+ [cytosol]. (No1), encoded by FASN.
- decanoyl-[ACP] + malonyl-[ACP] -> pmet_HMR_2168 in the cytosol. (arm), encoded by OXSM or FASN.
- 5.0413e-07 prot_Q9NWU1 [extracellular] + pmet_HMR_2168 [cytosol] -> [ACP] [cytosol] + 3-oxododecanoyl-[ACP] [cytosol] + CO2 [cytosol]. (No1), encoded by OXSM.
- 3-oxododecanoyl-[ACP] [cytosol] + H+ [cytosol] + NADPH [cytosol] + 8.0585e-07 prot_P49327 [extracellular] -> D-3-hydroxydodecanoyl-[ACP] [cytosol] + NADP+ [cytosol]. (No1), encoded by FASN.
- D-3-hydroxydodecanoyl-[ACP] [cytosol] + 6.6138e-11 prot_P49327 [extracellular] -> (2E)-dodecenoyl-[ACP] [cytosol] + H2O [cytosol]. (No1), encoded by FASN.
- (2E)-dodecenoyl-[ACP] [cytosol] + H+ [cytosol] + NADPH [cytosol] + 8.0585e-07 prot_P49327 [extracellular] -> dodecanoyl-[ACP] [cytosol] + NADP+ [cytosol]. (No1), encoded by FASN.
- dodecanoyl-[ACP] + malonyl-[ACP] -> pmet_HMR_2173 in the cytosol. (arm), encoded by OXSM or FASN.
- 5.0413e-07 prot_Q9NWU1 [extracellular] + pmet_HMR_2173 [cytosol] -> [ACP] [cytosol] + 3-oxotetradecanoyl-[ACP] [cytosol] + CO2 [cytosol]. (No1), encoded by OXSM.
- 3-oxotetradecanoyl-[ACP] [cytosol] + H+ [cytosol] + NADPH [cytosol] + 8.0585e-07 prot_P49327 [extracellular] -> HMA [cytosol] + NADP+ [cytosol]. (No1), encoded by FASN.
- HMA [cytosol] + 6.6138e-11 prot_P49327 [extracellular] -> (2E)-tetradecenoyl-[ACP] [cytosol] + H2O [cytosol]. (No1), encoded by FASN.
- (2E)-tetradecenoyl-[ACP] [cytosol] + H+ [cytosol] + NADPH [cytosol] + 8.0585e-07 prot_P49327 [extracellular] -> NADP+ [cytosol] + tetradecanoyl-[ACP] [cytosol]. (No1), encoded by FASN.
- malonyl-[ACP] + tetradecanoyl-[ACP] -> pmet_HMR_2178 in the cytosol. (arm), encoded by OXSM or FASN.
- 5.0413e-07 prot_Q9NWU1 [extracellular] + pmet_HMR_2178 [cytosol] -> [ACP] [cytosol] + 3-oxohexadecanoyl-[ACP] [cytosol] + CO2 [cytosol]. (No1), encoded by OXSM.
- 3-oxohexadecanoyl-[ACP] [cytosol] + H+ [cytosol] + NADPH [cytosol] + 8.0585e-07 prot_P49327 [extracellular] -> (R)-3-hydroxypalmitoyl-[ACP] [cytosol] + NADP+ [cytosol]. (No1), encoded by FASN.
- (R)-3-hydroxypalmitoyl-[ACP] [cytosol] + 6.6138e-11 prot_P49327 [extracellular] -> (2E)-hexadecenoyl-[ACP] [cytosol] + H2O [cytosol]. (No1), encoded by FASN.
- (2E)-hexadecenoyl-[ACP] [cytosol] + H+ [cytosol] + NADPH [cytosol] + 8.0585e-07 prot_P49327 [extracellular] -> hexadecanoyl-[ACP] [cytosol] + NADP+ [cytosol]. (No1), encoded by FASN.
- 6.6138e-11 prot_P49327 [extracellular] + pmet_HMR_2178 [cytosol] -> [ACP] [cytosol] + 3-oxohexadecanoyl-[ACP] [cytosol] + CO2 [cytosol]. (No2), encoded by FASN.
- 6.6138e-11 prot_P49327 [extracellular] + pmet_HMR_2173 [cytosol] -> [ACP] [cytosol] + 3-oxotetradecanoyl-[ACP] [cytosol] + CO2 [cytosol]. (No2), encoded by FASN.
- 6.6138e-11 prot_P49327 [extracellular] + pmet_HMR_2168 [cytosol] -> [ACP] [cytosol] + 3-oxododecanoyl-[ACP] [cytosol] + CO2 [cytosol]. (No2), encoded by FASN.
- 6.6138e-11 prot_P49327 [extracellular] + pmet_HMR_2164 [cytosol] -> [ACP] [cytosol] + 3-oxodecanoyl-[ACP] [cytosol] + CO2 [cytosol]. (No2), encoded by FASN.
- 6.6138e-11 prot_P49327 [extracellular] + pmet_HMR_2160 [cytosol] -> [ACP] [cytosol] + 3-oxooctanoyl-[ACP] [cytosol] + CO2 [cytosol]. (No2), encoded by FASN.
- 6.6138e-11 prot_P49327 [extracellular] + pmet_HMR_2156 [cytosol] -> [ACP] [cytosol] + 3-oxohexanoyl-[ACP] [cytosol] + CO2 [cytosol]. (No2), encoded by FASN.
- 8.0585e-07 prot_P49327 [extracellular] + pmet_HMR_2155 [cytosol] -> butyryl-[ACP] [cytosol] + NADP+ [cytosol]. (No2), encoded by FASN.
- pmet_HMR_2152 [cytosol] + 6.6138e-11 prot_P49327 [extracellular] -> [ACP] [cytosol] + acetoacetyl-[ACP] [cytosol] + CO2 [cytosol]. (No2), encoded by FASN.
- acetyl-CoA [cytosol] + ATP [cytosol] + HCO3- [cytosol] + 2.354e-05 prot_O00763 [extracellular] -> ADP [cytosol] + H+ [cytosol] + malonyl-CoA [cytosol] + Pi [cytosol]. (No1), encoded by ACACB.
- acetyl-CoA [mitochondria] + ATP [mitochondria] + HCO3- [mitochondria] + 2.354e-05 prot_O00763 [extracellular] -> ADP [mitochondria] + H+ [mitochondria] + malonyl-CoA [mitochondria] + Pi [mitochondria]. (No1), encoded by ACACB.